Cardiolipin Biosynthesis CL(18:1(11Z)/22:6(4Z,7Z,10Z,13Z,16Z,19Z)/22:6(4Z,7Z,10Z,13Z,16Z,19Z)/18:1(11Z)) (SMP0079082, PW080098)

Organism: Bos taurus
Category: Metabolite Pathway / Metabolic
Propagated by homology from SMP0028884

Summary
Cardiolipin (CL) is an important component of the inner mitochondrial membrane where it constitutes about 20% of the total lipid composition. It is essential for the optimal function of numerous enzymes that are involved in mitochondrial energy metabolism. (Wikipedia) Cardiolipin biosynthesis occurs mainly in the mitochondria, but there also exists an alternative synthesis route for CDP-diacylglycerol that takes place in the endoplasmic reticulum. This second route may supplement this pathway. All membrane-localized enzymes are coloured dark green in the image. First, dihydroxyacetone phosphate (or glycerone phosphate) from glycolysis is used by the cytosolic enzyme glycerol-3-phosphate dehydrogenase [NAD(+)] to synthesize sn-glycerol 3-phosphate. Second, the mitochondrial outer membrane enzyme glycerol-3-phosphate acyltransferase esterifies an acyl-group to the sn-1 position of sn-glycerol 3-phosphate to form 1-acyl-sn-glycerol 3-phosphate (lysophosphatidic acid or LPA). Third, the enzyme 1-acyl-sn-glycerol-3-phosphate acyltransferase converts LPA into phosphatidic acid (PA or 1,2-diacyl-sn-glycerol 3-phosphate) by esterifying an acyl-group to the sn-2 position of the glycerol backbone. PA is then transferred to the inner mitochondrial membrane to continue cardiolipin synthesis. Fourth, magnesium-dependent phosphatidate cytidylyltransferase catalyzes the conversion of PA into CDP-diacylglycerol. Fifth, CDP-diacylglycerol--glycerol-3-phosphate 3-phosphatidyltransferase synthesizes phosphatidylglycerophosphate (PGP). Sixth, phosphatidylglycerophosphatase and protein-tyrosine phosphatase dephosphorylates PGP to form phosphatidylglycerol (PG). Last, cardiolipin synthase catalyzes the synthesis of cardiolipin by transferring a phosphatidyl group from a second CDP-diacylglycerol to PG. It requires a divalent metal cation cofactor.

Proteins
Glycerol-3-phosphate dehydrogenase [NAD(+)], cytoplasmic (GPD1, Q5EA88); Phosphatidate cytidylyltransferase 2 (CDS2, A0JNC1); Dihydroxyacetone phosphate acyltransferase (GNPAT, A4IF87); CDP-diacylglycerol--glycerol-3-phosphate 3-phosphatidyltransferase, mitochondrial (PGS1, Q2KJ28); CRLS1 protein (CRLS1, A5PJS7); Protein tyrosine phosphatase, mitochondrial 1 (PTPMT1, Q2NKZ7); 1-acyl-sn-glycerol-3-phosphate acyltransferase delta (AGPAT4, Q5E9R2)

Metabolites
CDP-DG(18:1(11Z)/22:6(4Z,7Z,10Z,13Z,16Z,19Z)); CDP-DG(22:6(4Z,7Z,10Z,13Z,16Z,19Z)/18:1(11Z)); CL(18:1(11Z)/22:6(4Z,7Z,10Z,13Z,16Z,19Z)/22:6(4Z,7Z,10Z,13Z,16Z,19Z)/18:1(11Z)); Coenzyme A; Cytidine monophosphate; Cytidine triphosphate; Dihydroxyacetone phosphate; Docosahexaenoyl-CoA; Glycerol 3-phosphate; Hydrogen Ion; LPA(18:1(11Z)/0:0); NAD; NADH; PA(18:1(11Z)/22:6(4Z,7Z,10Z,13Z,16Z,19Z)); PG(18:1(11Z)/22:6(4Z,7Z,10Z,13Z,16Z,19Z)); PGP(18:1(11Z)/22:6(4Z,7Z,10Z,13Z,16Z,19Z)); Phosphate; Pyrophosphate; Water; cis-Vaccenoyl-CoA

Steps
1. NADH + Dihydroxyacetone phosphate + Hydrogen Ion => NAD + Glycerol 3-phosphate; catalyst: Glycerol-3-phosphate dehydrogenase [NAD(+)], cytoplasmic (GPD1)
2. Glycerol 3-phosphate + cis-Vaccenoyl-CoA => Coenzyme A + LPA(18:1(11Z)/0:0); catalyst: Dihydroxyacetone phosphate acyltransferase (GNPAT)
3. Docosahexaenoyl-CoA + LPA(18:1(11Z)/0:0) => Coenzyme A + PA(18:1(11Z)/22:6(4Z,7Z,10Z,13Z,16Z,19Z)); catalyst: 1-acyl-sn-glycerol-3-phosphate acyltransferase delta (AGPAT4)
4. Transport: PA(18:1(11Z)/22:6(4Z,7Z,10Z,13Z,16Z,19Z)) [Mitochondrial Outer Membrane] => PA(18:1(11Z)/22:6(4Z,7Z,10Z,13Z,16Z,19Z)) [Mitochondrial Inner Membrane]
5. Cytidine triphosphate + PA(18:1(11Z)/22:6(4Z,7Z,10Z,13Z,16Z,19Z)) => CDP-DG(18:1(11Z)/22:6(4Z,7Z,10Z,13Z,16Z,19Z)) + Pyrophosphate; catalyst: Phosphatidate cytidylyltransferase 2 (CDS2); EC 2.7.7.41
6. CDP-DG(18:1(11Z)/22:6(4Z,7Z,10Z,13Z,16Z,19Z)) + Glycerol 3-phosphate => Cytidine monophosphate + PGP(18:1(11Z)/22:6(4Z,7Z,10Z,13Z,16Z,19Z)); catalyst: CDP-diacylglycerol--glycerol-3-phosphate 3-phosphatidyltransferase, mitochondrial (PGS1); EC 2.7.8.5
7. Water + PGP(18:1(11Z)/22:6(4Z,7Z,10Z,13Z,16Z,19Z)) => Phosphate + PG(18:1(11Z)/22:6(4Z,7Z,10Z,13Z,16Z,19Z)); catalyst: Protein tyrosine phosphatase, mitochondrial 1 (PTPMT1)
8. CDP-DG(22:6(4Z,7Z,10Z,13Z,16Z,19Z)/18:1(11Z)) + PG(18:1(11Z)/22:6(4Z,7Z,10Z,13Z,16Z,19Z)) => Cytidine monophosphate + CL(18:1(11Z)/22:6(4Z,7Z,10Z,13Z,16Z,19Z)/22:6(4Z,7Z,10Z,13Z,16Z,19Z)/18:1(11Z)); catalyst: CRLS1 protein (CRLS1)

Linked pathways
Glycolysis via Dihydroxyacetone phosphate

References
PMID 22409430, PMID 16305752, PMID 19393038